One subsystem of Generated by homology with MetaCyc database (JunGeng/Microbiota-D3), a genome-scale metabolic model of Coprococcus comes ATCC 27758: 5 reactions and 7 genes.

1. [LysW]-L-glutamate 5-phosphate reductase, EC 1.2.1.38
   C-terminal-gamma-(5-phospho-L-glutamyl )-L-glutamate group + NADPH + H+ → C-terminal-gamma-(L-glutamyl 5-semialdehyde)-L-glutamyl group + NADP+ + phosphate  (system)
   Genes: argC

2. carbamoyl phosphate synthase;carbamoyl-phosphate synthetase;carbamoyl phosphate synthetase;glutamine-dependent carbamoyl-phosphate synthase;carbamoyl-phosphate synthase (glutamine-hydrolysing), EC 6.3.5.5
   2 ATP + L-glutamine + hydrogencarbonate + H2O → 2 ADP + carbamoyl phosphate + L-glutamate + 2 H+ + phosphate  (system)
   Genes: NQ556_RS09355 or carB or pyrB

3. L-ornithine carbamoyltransferase;ornithine carbamoyltransferase, catabolic, EC 2.1.3.3
   carbamoyl phosphate + L-ornithine ⇌ L-citrulline + H+ + phosphate  (system)
   Genes: argF

4. arginosuccinate synthetase;argininosuccinate synthase, EC 6.3.4.5
   ATP + L-aspartate + L-citrulline → AMP + L-arginino-succinate + diphosphate + H+  (system)
   Genes: NQ556_RS10800

5. argininosuccinate lyase;argininosuccinase, EC 4.3.2.1
   L-arginino-succinate ⇌ L-arginine + fumarate  (system)
   Genes: argH

Subsystem: L-arginine biosynthesis IV (archaebacteria)